One subsystem of Path2Models BMID000000140551, a genome-scale metabolic model of Thermus scotoductus (strain ATCC 700910 / SA-01): 11 reactions and 16 genes.
The model assigns no subsystems; reactions are grouped by the KEGG pathway of their KEGG reaction, so a group may be only a fragment of its pathway. Arrows are two-way because the pipeline did not curate directions.

1. (S)-3-Hydroxybutanoyl-CoA hydro-lyase, EC 4.2.1.-, 4.2.1.116, 4.2.1.17, 4.2.1.55
   H2O + crotonoyl-CoA(4-) ⇌ (S)-3-hydroxybutanoyl-CoA(4-)  (intracellular)
   Genes: TSC_c22580 or TSC_c05520 or MetaCyc_GCD4_826_MONOMER or MetaCyc_GCD4_1317_MONOMER or MetaCyc_GCD4_2255_MONOMER
   KEGG R03026

2. (S)-3-Hydroxybutanoyl-CoA:NAD+ oxidoreductase, EC 1.1.1.157, 1.1.1.211, 1.1.1.35
   H(+) + NADH(2-) + acetoacetyl-CoA(4-) ⇌ (S)-3-hydroxybutanoyl-CoA(4-) + NAD(+)  (intracellular)
   Genes: TSC_c13200 or TSC_c08030
   KEGG R01975

3. 2-oxoadipate dehydrogenase complex, EC 1.2.1.52, 1.2.4.2, 1.8.1.4, 2.3.1.61
   CoA + 2-oxoadipate(2-) + NAD(+) ⇌ NADH(2-) + CO(2) + glutaryl-CoA(5-)  (intracellular)
   Genes: TSC_c02680
   KEGG R01933

4. Glutaryl-CoA:(acceptor) 2,3-oxidoreductase (decarboxylating), EC 1.3.8.6, 1.3.99.7
   CO(2) + crotonoyl-CoA(4-) + a reduced electron-transfer flavoprotein ⇌ Electron-transferring flavoprotein + glutaryl-CoA(5-)  (intracellular)
   Genes: TSC_c18210
   KEGG R02488

5. 2-Aminomuconate semialdehyde:NAD+ 6-oxidoreductase, EC 1.2.1.32
   H2O + 2-aminomuconic 6-semialdehyde + NAD(+) ⇌ 2 H(+) + NADH(2-) + 2-Aminomuconate  (intracellular)
   Genes: TSC_c11600
   KEGG R03889

6. Indole-3-acetaldehyde:NAD+ oxidoreductase, EC 1.2.1.3
   H2O + indole-3-acetaldehyde + NAD(+) ⇌ 2 H(+) + NADH(2-) + indole-3-acetate  (intracellular)
   Genes: MetaCyc_GCD4_1159_MONOMER or MetaCyc_GCD4_1336_MONOMER or MetaCyc_GCD4_1670_MONOMER
   KEGG R02678

7. 3-Indoleacetonitrile aminohydrolase, EC 3.5.5.1
   H(+) + indole-3-acetonitrile + 2 H2O ⇌ H(+) + NH4(+) + indole-3-acetate  (intracellular)
   Genes: MetaCyc_GCD4_1275_MONOMER
   KEGG R03093

8. Indole-3-acetamide amidohydrolase, EC 3.5.1.4
   H2O + indole-3-acetamide ⇌ NH4(+) + indole-3-acetate  (intracellular)
   Genes: MetaCyc_GCD4_130_MONOMER
   KEGG R03096

9. 5-Hydroxyindoleacetaldehyde:NAD+ oxidoreductase, EC 1.2.1.3
   2 H(+) + NADH(2-) + (5-hydroxyindol-3-yl)acetate ⇌ (5-hydroxyindol-3-yl)acetaldehyde + H2O + NAD(+)  (intracellular)
   Genes: MetaCyc_GCD4_1159_MONOMER or MetaCyc_GCD4_1336_MONOMER or MetaCyc_GCD4_1670_MONOMER
   KEGG R04903

10. Acetyl-CoA:acetyl-CoA C-acetyltransferase, EC 2.3.1.16, 2.3.1.9
   CoA + acetoacetyl-CoA(4-) ⇌ 2 acetyl-CoA(4-)  (intracellular)
   Genes: TSC_c07740
   KEGG R00238

11. R04293
   H2O + quinolinate(2-) ⇌ cis,cis-2-amino-3-(3-oxoprop-1-enyl)but-2-enedioate  (intracellular)
   KEGG R04293

Subsystem: Tryptophan metabolism